One subsystem of 1263756.3 (emmamglass/PATHGENN), a genome-scale metabolic model of Mycoplasmoides pneumoniae 54089: 48 reactions and 20 genes.
The model file names no subsystems; reactions are grouped by the subsystem or pathway that their identifiers have in BiGG, VMH, KEGG or MetaCyc, so a group may be only a fragment of its pathway.
The model names genes by KEGG entries, such as pzi:CWO85_01355. These are probably homologs, not this organism's own genes.

- GDP + trdrd <=> dGDP + H2O + trdox in the cytosol. 2'-Deoxyguanosine 5'-diphosphate:oxidized-thioredoxin (EC 1.17.4.1), encoded by pzi:CWO85_01355 or mpn:MPN322 or mpn:MPN324.
- ATP + H+ + dGMP <=> ADP + dGDP in the cytosol. Dgmp Phosphotransferase (EC 2.7.4.12, 2.7.4.8), encoded by mpj:MPNE_0278.
- Phosphoenolpyruvate + H+ + dGDP <=> Pyruvate + dGTP in the cytosol. dATP:pyruvate O2-phosphotransferase (EC 2.7.1.40), encoded by mpn:MPN303.
- GDP + Phosphoenolpyruvate + H+ <=> Pyruvate + GTP in the cytosol. GTP:pyruvate 2-O-phosphotransferase (EC 2.7.1.40), encoded by mpn:MPN303.
- Phosphoenolpyruvate + H+ + dADP <=> Pyruvate + dATP in the cytosol. dATP:pyruvate 2-O-phosphotransferase (EC 2.7.1.40), encoded by mpn:MPN303.
- ADP + trdrd <=> dADP + H2O + trdox in the cytosol. 2'-Deoxyadenosine 5'-diphosphate:oxidized-thioredoxin (EC 1.17.4.1), encoded by pzi:CWO85_01355 or mpn:MPN322 or mpn:MPN324.
- ATP + H+ + dAMP <=> ADP + dADP in the cytosol. Atp:Damp Phosphotransferase (EC 2.7.4.11, 2.7.4.3), encoded by mpm:MPNA1850.
- APS + PPi => Sulfate + ATP in the cytosol. Sulfate Adenylyltransferase (EC 2.7.7.4), encoded by noa:BKM31_10935 or ppse:BN5_3491 or alus:STSP2_01044 or bsym:CIT39_26695.
- ATP + APS <=> 3-phosphoadenylylsulfate + ADP + H+ in the cytosol. Adenylylsulfate Kinase (EC 2.7.1.25), encoded by noa:BKM31_10935 or ppse:BN5_3491 or alus:STSP2_01044 or bsym:CIT39_26695.
- H2O + ATP => ADP + Phosphate + H+ in the cytosol. 3.6.4.9-RXN (EC 3.6.1.15, 3.6.1.3, 3.6.1.5), encoded by mic:Mic7113_6274.
- ATP + APS => AppppA + Sulfate + H+ in the cytosol. APS:ATP adenylyltransferase (EC 2.7.7.53), encoded by marm:YQ22_15820.
- ATP + ADP => Phosphate + H+ + AppppA in the cytosol. ADP:ATP adenylyltransferase (EC 2.7.7.53), encoded by marm:YQ22_15820.
- 2',3'-Cyclic GMP + H2O <=> Gp + H+ in the cytosol. 2',3'-Cyclic GMP 3'-nucleotidohydrolase (EC 3.1.4.16), encoded by upr:UP3_c0081.
- H2O + Gp => Guanosine + Phosphate in the cytosol. 3'-nucleotidase (GMP) (EC 3.1.3.6), encoded by upr:UP3_c0081.
- H2O + GMP <=> Phosphate + Guanosine in the cytosol. 5'-AMP nucleotidase (EC 3.1.3.5), encoded by upr:UP3_c0081.
- 2',3'-Cyclic AMP + H2O <=> 3'-AMP + H+ in the cytosol. 2',3'-Cyclic AMP 3'-nucleotidohydrolase (EC 3.1.4.16), encoded by upr:UP3_c0081.
- H2O + 3'-AMP => Phosphate + Adenosine in the cytosol. 3'-Adenosine monophosphate phosphohydrolase (EC 3.1.3.6), encoded by upr:UP3_c0081.
- ATP + Adenosine => ADP + AMP + H+ in the cytosol. ADENOSINE-KINASE-RXN (EC 2.7.1.20, 2.7.1.74), encoded by mpm:MPNA3860.
- Phosphate + Adenosine <=> Adenine + Ribose 1-phosphate in the cytosol. Purine Nucleoside Phosphorylase (EC 2.4.2.1), encoded by mpn:MPN062.
- Adenine + PRPP => PPi + AMP + H+ in the cytosol. ADENPRIBOSYLTRAN-RXN (EC 2.4.2.7, 2.4.2.8), encoded by mpn:MPN672 or mpn:MPN395 or syf:Synpcc7942_2454.
- Adenine + deoxyribose-1-phosphate => Phosphate + Deoxyadenosine in the cytosol. Deoxyadenosine:orthophosphate ribosyltransferase (EC 2.4.2.1), encoded by mpn:MPN062.
- ATP + Deoxyadenosine <=> ADP + H+ + dAMP in the cytosol. ATP:deoxyadenosine 5'-phosphotransferase (EC 2.7.1.76), encoded by mpm:MPNA3860.
- dAMP + H2O => Deoxyadenosine + Phosphate in the cytosol. 2'-Deoxyadenosine 5'-monophosphate phosphohydrolase (EC 3.1.3.5), encoded by upr:UP3_c0081.
- HYXN + Ribose 1-phosphate => Phosphate + Inosine in the cytosol. Inosine:Phosphate Alpha-D-Ribosyltransferase (EC 2.4.2.1, 2.4.2.15), encoded by mpn:MPN062.
- H2O + IMP <=> Inosine + Phosphate in the cytosol. 5'-AMP nucleotidase (EC 3.1.3.5, 3.1.3.99), encoded by upr:UP3_c0081.
- XAN + Ribose 1-phosphate => Phosphate + Xanthosine in the cytosol. Xanthosine:Orthophosphate Ribosyltransferase (EC 2.4.2.-, 2.4.2.1), encoded by mpn:MPN062.
- Guanine + Ribose 1-phosphate => Phosphate + Guanosine in the cytosol. Purine Nucleoside Phosphorylase (EC 2.4.2.1, 2.4.2.15), encoded by mpn:MPN062.
- H2O + AMP => Adenosine + Phosphate in the cytosol. 5'-Nucleotidase (EC 3.1.3.5), encoded by upr:UP3_c0081.
- dGMP + H2O => Deoxyguanosine + Phosphate in the cytosol. 2'-Deoxyguanosine 5'-monophosphate phosphohydrolase (EC 3.1.3.5), encoded by upr:UP3_c0081.
- Guanosine 3',5'-bis(diphosphate) + H2O => PPi + GDP in the cytosol. Guanosine-3',5'-bis(diphosphate) 3'-pyrophosphohydrolase (EC 3.1.7.2), encoded by mpb:C985_0400.
- GTP + ATP <=> Guanosine 5'-triphosphate,3'-diphosphate + AMP + 2 H+ in the cytosol. Gtp Diphosphokinase (EC 2.7.6.5), encoded by mpb:C985_0400.
- HYXN + deoxyribose-1-phosphate => Deoxyinosine + Phosphate in the cytosol. Deoxyinosine:orthophosphate ribosyltransferase (EC 2.4.2.1, 2.4.2.4), encoded by mpn:MPN062.
- ATP + AMP + H+ <=> 2 ADP in the cytosol. Adenylokinase (EC 2.7.4.3), encoded by mpm:MPNA1850.
- ADP + 2 H+ + Carbamoylphosphate => ATP + CO2 + NH3 in the cytosol. ATP:carbamate phosphotransferase (EC 2.7.2.2), encoded by mpn:MPN307.
- H2O + ATP + L-Glutamine + N-Formyl-GAR => 5'-Phosphoribosylformylglycinamidine + ADP + Phosphate + L-Glutamate + H+ in the cytosol. 5'-Phosphoribosylformylglycinamide:L-Glutamine Amido-Ligase (Adp-Forming) (EC 6.3.5.3), no gene assigned.
- 5'-Phosphoribosylformylglycinamidine + ATP => ADP + Phosphate + H+ + AIR in the cytosol. 2-(Formamido)-N1-(5-Phosphoribosyl)Acetamidine Cyclo-Ligase (Adp-Forming) (EC 6.3.3.1), no gene assigned.
- ATP + NH3 + alpha-D-Ribose 5-phosphate => ADP + Phosphate + H+ + 5-Phosphoribosylamine in the cytosol. Ribose-5-phosphate:ammonia ligase (ADP-forming) (EC 6.3.4.7), no gene assigned.
- 5-Phosphoribosylamine + ATP + Glycine => GAR + ADP + Phosphate + H+ in the cytosol. 5-Phospho-D-ribosylamine:glycine ligase (ADP-forming) (EC 6.3.4.13), no gene assigned.
- ATP + NH3 + ribose-5-phosphate => 5-Phosphoribosylamine + ADP + Phosphate + H+ in the cytosol. Ribose-5-phosphate:ammonia ligase (ADP-forming) (EC 6.3.4.7), no gene assigned.
- HYXN + PRPP => IMP + PPi + H+ in the cytosol. Hypoxanthine Phosphoribosyltransferase (EC 2.4.2.8), encoded by mpn:MPN672.
- NADP + NH3 + IMP => NADPH + 2 H+ + GMP in the cytosol. Inosine-5'-Phosphate:Nadp+ Oxidoreductase (Aminating) (EC 1.6.6.8, 1.7.1.7), no gene assigned.
- ATP + H+ + GMP <=> ADP + GDP in the cytosol. Guanylate Kinase (EC 2.7.4.8), encoded by mpj:MPNE_0278.
- PPi + H+ + GMP => Guanine + PRPP in the cytosol. Gmp:Diphosphate 5-Phospho-Alpha-D-Ribosyltransferase (EC 2.4.2.22, 2.4.2.7, 2.4.2.8), no gene assigned.
- Guanine + PRPP => GMP + PPi + H+ in the cytosol. Diphosphate 5-Phospho-Alpha-D-Ribosyltransferase (EC 2.4.2.22, 2.4.2.7, 2.4.2.8), encoded by mpn:MPN672 or mpn:MPN395 or syf:Synpcc7942_2454.
- XAN + PRPP => XMP + PPi + H+ in the cytosol. Xmp:Pyrophosphate Phosphoribosyltransferase (EC 2.4.2.22, 2.4.2.8), encoded by mpn:MPN672.
- H2O + XMP => Xanthosine + Phosphate in the cytosol. Xanthosine 5'-Phosphate Phosphohydrolase (EC 3.1.3.5), encoded by upr:UP3_c0081.
- 5-Amino-4-imidazolecarboxyamide + PRPP => AICAR + PPi + H+ in the cytosol. 1-(5'-Phosphoribosyl)-5-Amino-4-Imidazolecarboxamide:Pyrophosphate Phosphoribosyltransferase (EC 2.4.2.7), encoded by mpn:MPN395 or syf:Synpcc7942_2454.
- Guanine + deoxyribose-1-phosphate => Phosphate + Deoxyguanosine in the cytosol. Deoxyguanosine:orthophosphate ribosyltransferase (EC 2.4.2.1, 2.4.2.4), encoded by mpn:MPN062.

Subsystem: Purine metabolism